L-lysine degradation I in an organism or community that the file does not name
Subsystem of 4_gapfilling_aucome (AuReMe/MeneVal), a genome-scale metabolic model of an organism or community that the file does not name. It holds 3 reactions and 6 genes.

reaction | equation | compartment | EC | gene rule | PMID
LYSDECARBOX-RXN: Lysine decarboxylase, constitutive | L-lysine + H+ → cadaverine + CO2 | cytosol | - | (c0224) or (c5140) | -
RXN0-7317 | cadaverine + 2-oxoglutarate ⇌ 5-aminopentanal + glutamate | cytosol | - | c3828 | -
RXN0-7318 | 5-aminopentanal + NAD+ + H2O → 5-aminopentanoate + NADH + 2 H+ | cytosol | - | (c0432) or (c3208) or (c1869) | -